Terpenoid backbone biosynthesis in Ruminococcus sp. 5_1_39BFAA
Subsystem of MegaModel for ASV00044;seqs=695095;samples=947 from 1 members (ModelSEED/MicrobiomeNotebooks), a genome-scale metabolic model of Ruminococcus sp. 5_1_39BFAA. It holds 5 reactions and 4 genes.
The model file names no subsystems; reactions are grouped by the subsystem or pathway that their identifiers have in BiGG, VMH, KEGG or MetaCyc, so a group may be only a fragment of its pathway.

1. 4-hydroxy-3-methylbut-2-enyl diphosphate reductase (NADP), reversible (DMPPS2r), EC 1.17.1.2
   1-hydroxy-2-methyl-2-(E)-butenyl 4-diphosphate + proton + Nicotinamide adenine dinucleotide phosphate - reduced <=> Dimethylallyl diphosphate + Water + Nicotinamide adenine dinucleotide phosphate  (cytosol)
   Genes: 457412.4.peg.976 and 457412.4.peg.977

2. 1-deoxy-D-xylulose reductoisomerase, reversible (DXPRIr), EC 1.1.1.267
   1-deoxy-D-xylulose 5-phosphate + proton + Nicotinamide adenine dinucleotide phosphate - reduced <=> 2-C-methyl-D-erythritol 4-phosphate + Nicotinamide adenine dinucleotide phosphate  (cytosol)
   Genes: 457412.4.peg.2948

3. isopentenyl-diphosphateNAD(P)+ oxidoreductase (IPDPS2), EC 1.17.1.2
   1-hydroxy-2-methyl-2-(E)-butenyl 4-diphosphate + proton + Nicotinamide adenine dinucleotide phosphate - reduced => Water + Isopentenyl diphosphate + Nicotinamide adenine dinucleotide phosphate  (cytosol)
   Genes: 457412.4.peg.976 and 457412.4.peg.977

4. geranylgeranyltranstransferase (GGTT), EC 2.5.1.81
   2-trans,6-trans,10-trans-geranylgeranyl diphosphate(3-) + Isopentenyl diphosphate => all-trans-Pentaprenyl diphosphate + Diphosphate  (cytosol)
   Genes: 457412.4.peg.766

5. trans-pentaprenyltranstransferase (PPTT), EC 2.5.1.90
   Isopentenyl diphosphate + all-trans-Pentaprenyl diphosphate => all-trans-Hexaprenyl diphosphate + Diphosphate  (cytosol)
   Genes: 457412.4.peg.766